One subsystem of 1260.177 (emmamglass/PATHGENN), a genome-scale metabolic model of Finegoldia magna: 7 reactions and 8 genes.
The model file names no subsystems; reactions are grouped by the subsystem or pathway that their identifiers have in BiGG, VMH, KEGG or MetaCyc, so a group may be only a fragment of its pathway.
The model names genes by KEGG entries, such as fma:FMG_0377. These are probably homologs, not this organism's own genes.

reaction | equation | compartment | EC | gene rule | PMID
Hydroxyethylthiazole Kinase | 4-Methyl-5--2-hydroxyethyl-thiazole + ATP <=> ADP + H+ + 4-Methyl-5--2-phosphoethyl-thiazole | cytosol | 2.7.1.50 | fma:FMG_0377 or mls:MSLAZ_1701 | -
Tmp-Ppase | 4-Methyl-5--2-phosphoethyl-thiazole + 4-Amino-2-methyl-5-diphosphomethylpyrimidine + H+ <=> Thiamine phosphate + PPi | cytosol | 2.5.1.3 | fma:FMG_0203 or fma:FMG_0378 | -
Rxnqt-4191.D | H2O + Thiamine phosphate => Phosphate + H+ + Thiamin | cytosol | 3.1.3.-, 3.1.3.100, 3.1.3.2 | psuu:Psuf_007680 or fma:FMG_0668 | -
Thiamine Pyrophosphokinase | Thiamin + ATP <=> TPP + AMP + H+ | cytosol | 2.7.6.2 | fma:FMG_0671 | -
Thiamin Diphosphate Phosphohydrolase | H2O + TPP <=> Phosphate + H+ + Thiamine phosphate | cytosol | 3.6.1.15 | psuu:Psuf_007680 or fma:FMG_0668 | -
Hydroxymethylpyrimidine Kinase (Phosphorylating) | Toxopyrimidine + ATP <=> ADP + H+ + 4-Amino-5-phosphomethyl-2-methylpyrimidine | cytosol | 2.7.1.49 | fma:FMG_0202 | -
Hydroxymethylpyrimidine Phosphokinase | 4-Amino-5-phosphomethyl-2-methylpyrimidine + ATP <=> ADP + 4-Amino-2-methyl-5-diphosphomethylpyrimidine | cytosol | 2.7.4.7 | fma:FMG_0202 | -

Genes: fma:FMG_0203, fma:FMG_0378, fma:FMG_0671, psuu:Psuf_007680, fma:FMG_0668, fma:FMG_0377, mls:MSLAZ_1701, fma:FMG_0202

Subsystem: Thiamine metabolism